A KEGG organism pathway
Organism: Streptomyces sp. F41 (Prokaryotes > Bacteria > Actinomycetota > Streptomyces)
The steps and any description are KEGG's general ones. This genome's genes are matched to them by orthology.
Only part of this genome's gene assignments is listed here.

[Interactions and regulation (reference wiring, genes placed by orthology)]
* Orthophosphate is linked to pstC (relation type not given).
* Alkanesulfonate is linked to WID27_07245 [ssuA] (relation type not given).
* Maltose/Maltodextrin is linked to ugpC (relation type not given).
* Galactose oligosaccharide/Cyclomaltodextrin/Maltodextrin is linked to ugpC (relation type not given).
* Melibiose/Raffinose/Isomaltotriose is linked to ugpC (relation type not given).
* Mannitol/D-Sorbitol is linked to ugpC (relation type not given).
* Sucrose/Maltose/alpha,alpha-Trehalose is linked to ugpC (relation type not given).
* N-Acetyl-D-glucosamine is linked to ngcE (relation type not given).
* Cellobiose is linked to the complex of ugpC + WID27_25260 [cebG] (relation type not given).
* alpha-1,5-L-Arabinobiose/alpha-1,5-L-Arabinotriose/alpha-1,5-L-Arabinotetraose is linked to ugpC (relation type not given).
* Chitobiose is linked to ugpC (relation type not given).
* D-Glucose/D-Mannose is linked to ugpC (relation type not given).

[Genes]
* pstC (WID27_17410): phosphate transport system permease protein [K02037]
* ftsE (WID27_24345): cell division transport system ATP-binding protein [K09812]
* ugpC (WID27_16895): multiple sugar transport system ATP-binding protein [K10112; EC 7.5.2.-]
* ngcE (WID27_07765): N-acetylglucosamine transport system substrate-binding protein [K10200]
* WID27_25260: carbohydrate ABC transporter permease [K10242]
* WID27_07245: aliphatic sulfonate ABC transporter substrate-binding protein [K15553]
* cydD (WID27_18785): ATP-binding cassette, subfamily C, bacterial CydCD [K16014]

The pathway described above: ABC transporters - Streptomyces sp. F41
KEGG pathway stfi02010
Class: Environmental Information Processing > Membrane transport
